Saldivar2024 - iAS473 - Methylacidiphilum fumariolicum - GEM (zoey-rw/soil_microbe_GEMs): Amino acid metabolism: Lysine biosynthesis
Organism: an organism or community that the file does not name
3 reactions and 3 genes.
The model file names no subsystems; reactions are grouped by the subsystem or pathway that their identifiers have in BiGG, VMH, KEGG or MetaCyc, so a group may be only a fragment of its pathway.

reaction | equation | compartment | EC | gene rule | PMID
4-hydroxy-tetrahydrodipicolinate synthase | L-aspartate 4-semialdehyde + pyruvate <=> (2S,4S)-4-hydroxy-2,3,4,5-tetrahydrodipicolinate + H+ + H2O | cytosol | 4.3.3.7 | dapA | -
4-hydroxy-tetrahydrodipicolinate reductase | (2S,4S)-4-hydroxy-2,3,4,5-tetrahydrodipicolinate + NADPH + H+ => (S)-2,3,4,5-tetrahydrodipicolinate + NADP+ + H2O | cytosol | 1.17.1.8 | dapB | -
LL-diaminopimelate aminotransferase | L,L-diaminopimelate + 2-oxoglutarate <=> (S)-2,3,4,5-tetrahydrodipicolinate + L-glutamate + H+ + H2O | cytosol | 2.6.1.83 | KZZ20_RS01135 | -

Genes: dapA, dapB, KZZ20_RS01135